Sulfur metabolism in Rhizobium leguminosarum bv. trifolii (strain WSM2304)
Subsystem of Path2Models BMID000000140378, a genome-scale metabolic model of Rhizobium leguminosarum bv. trifolii (strain WSM2304). It holds 16 reactions and 27 genes.
The model assigns no subsystems; reactions are grouped by the KEGG pathway of their KEGG reaction, so a group may be only a fragment of its pathway. Arrows are two-way because the pipeline did not curate directions.

- acetate + L-cysteine zwitterion <=> O-acetyl-L-serine zwitterion + hydrogen sulfide in the intracellular. O3-acetyl-L-serine:hydrogen-sulfide 2-amino-2-carboxyethyltransferase (EC 2.5.1.47, 2.5.1.49, 2.5.1.65, 4.2.99.8), encoded by Rleg2_1438 or Rleg2_4340 or MetaCyc_GJB3_1457_MONOMER or MetaCyc_GJB3_4406_MONOMER.
- CoA + O-acetyl-L-serine zwitterion <=> acetyl-CoA(4-) + L-serine in the intracellular. acetyl-CoA:L-serine O-acetyltransferase (EC 2.3.1.30), encoded by Rleg2_1568 or Rleg2_3386 or MetaCyc_GJB3_1595_MONOMER or MetaCyc_GJB3_3432_MONOMER.
- O-succinyl-L-homoserinate(1-) + hydrogen sulfide <=> homocysteine zwitterion + succinate(2-) in the intracellular. O4-succinyl-L-homoserine:hydrogen sulfide S-(3-amino-3-carboxypropyl)transferase (EC 2.5.1.-, 2.5.1.48, 4.2.99.9), encoded by Rleg2_0180.
- CO(2) + ammonioacetaldehyde + succinate(2-) + HSO(3)(-) <=> 2-oxoglutarate + taurine + dioxygen in the intracellular. Taurine, 2-oxoglutarate:O2 oxidoreductase (sulfite-forming) (EC 1.14.11.17), encoded by Rleg2_5751 or MetaCyc_GJB3_5818_MONOMER.
- 2 H(+) + H2O + aldehyde + flavin mononucleotide + HSO(3)(-) <=> FMNH2 + dioxygen + an alkanesulfonate in the intracellular. alkanesulfonate, reduced-FMN:oxygen oxidoreductase (EC 1.14.14.5), encoded by MetaCyc_GJB3_2101_MONOMER or MetaCyc_GJB3_4588_MONOMER.
- 3 H2O + 3 NADP(+) + hydrogen sulfide <=> 3 H(+) + 3 NADPH + HSO(3)(-) in the intracellular. hydrogen-sulfide:NADP+ oxidoreductase (EC 1.8.1.2, 1.8.2.2), encoded by Rleg2_1638 or MetaCyc_GJB3_1665_MONOMER.
- H(+) + thioredoxin disulfide + adenosine 3',5'-bisphosphate + HSO(3)(-) <=> thioredoxin + 3'-phosphoadenosine-5'-phosphosulfate in the intracellular. adenosine 3',5'-bisphosphate,sulfite:oxidized-thioredoxin oxidoreductase (3'-phosphoadenosine-5'-phosphosulfate -forming) (EC 1.8.4.8), encoded by Rleg2_0771 or MetaCyc_GJB3_780_MONOMER.
- H2O + 3'-phosphoadenosine-5'-phosphosulfate <=> adenosine 5'-phosphosulfate + phosphate in the intracellular. 3'-Phospho-5'-adenylyl sulfate 3'-phosphohydrolase (EC 3.1.3.7), encoded by Rleg2_3073.
- H(+) + ATP + sulfate <=> diphosphate(3-) + adenosine 5'-phosphosulfate in the intracellular. ATP:sulfate adenylyltransferase (EC 2.7.7.4), encoded by Rleg2_0769 or Rleg2_0770 or MetaCyc_GJB3_779_MONOMER or MetaCyc_GJB3_778_MONOMER.
- H(+) + 3'-phosphoadenosine-5'-phosphosulfate + ADP <=> adenosine 5'-phosphosulfate + ATP in the intracellular. ATP:adenylylsulfate 3'-phosphotransferase (EC 2.7.1.25), encoded by Rleg2_3073 or MetaCyc_GJB3_778_MONOMER.
- H(+) + sulfate + ADP <=> adenosine 5'-phosphosulfate + phosphate in the intracellular. ADP:sulfate adenylyltransferase (EC 2.7.7.5), encoded by Rleg2_0769 or Rleg2_0770.
- H2O + adenosine 5'-phosphosulfate <=> 2 H(+) + AMP + sulfate in the intracellular. Adenylylsulfate sulfohydrolase (EC 3.6.2.1), encoded by Rleg2_0769 or Rleg2_0770.
- 8 H(+) + 3 reduced ferredoxin + HSO(3)(-) <=> 3 oxidized ferredoxin + 3 H2O + hydrogen sulfide in the intracellular. Hydrogen-sulfide:ferredoxin oxidoreductase (EC 1.8.7.1), encoded by Rleg2_1638.
- 3 H2O + hydrogen sulfide + an oxidized electron acceptor <=> 6 H(+) + AH2 + HSO(3)(-) in the intracellular. hydrogen-sulfide:acceptor oxidoreductase (EC 1.8.99.1), encoded by Rleg2_1638.
- H(+) + hydrogen cyanide + trioxidosulfanidosulfate(1-) <=> H(+) + isothiocyanic acid + HSO(3)(-) in the intracellular. thiosulfate:cyanide sulfurtranserase (EC 2.8.1.1), encoded by MetaCyc_GJB3_1455_MONOMER or MetaCyc_GJB3_2421_MONOMER or MetaCyc_GJB3_3069_MONOMER or MetaCyc_GJB3_3447_MONOMER.
- CoA + O-succinyl-L-homoserinate(1-) <=> L-homoserine zwitterion + succinyl-CoA(5-) in the intracellular. Succinyl-CoA:L-homoserine O-succinyltransferase (EC 2.3.1.46), encoded by Rleg2_3805.